SRR9206455.asm1 (Gibbons-Lab/2021_microbiome_course_data): Propanoate metabolism
Organism: an organism or community that the file does not name
4 reactions and 2 genes.
The model file names no subsystems; reactions are grouped by the subsystem or pathway that their identifiers have in BiGG, VMH, KEGG or MetaCyc, so a group may be only a fragment of its pathway.

1. Acetyl-CoA synthase (propionate) (ACS2), EC 6.2.1.17
   ATP + Coenzyme A + Propionate (n-C3:0) => AMP + Propanoyl-CoA + Diphosphate  (cytosol)
   Genes: k141_50_161
   MetaNetX MNXR95222

2. PACPT_1
   Coenzyme A + Propionyladenylate <=> AMP + Propanoyl-CoA  (cytosol)
   Genes: k141_50_161

3. Propionyl-CoA carboxylase (PPCOAC), EC 6.4.1.3
   ATP + Bicarbonate + Propanoyl-CoA => ADP + H+ + (S)-Methylmalonyl-CoA + Phosphate  (cytosol)
   Genes: k141_36_104
   Rhea 23720, 23721; KEGG R01859; MetaNetX MNXR103100

4. APAT_1
   ATP + Propionate (n-C3:0) <=> Propionyladenylate + Diphosphate  (cytosol)
   Genes: k141_50_161